Phosphatidylethanolamine Biosynthesis PE(18:3(6Z,9Z,12Z)/18:0) (SMP0150576, PW152245)

Organism: Bos taurus
Category: Metabolite Pathway / Metabolic
Propagated by homology from SMP0015321

Description:
Phosphatidylethanolamines (PE) are a class of phospholipids that incorporate a phosphoric acid headgroup into a diacylglycerol backbone. They are the second most abundant phospholipid in eukaryotic cell membranes, and contrary to phosphatidylcholine, it is concentrated with phosphatidylserine in the cell membrane's inner leaflet. In Homo sapiens, there exist two phosphatidylethanolamine biosynthesis pathways. In the visualization, all enzymes that are dark green in colour are membrane-localized. The first pathway synthesizes phosphatidylethanolamine from ethanolamine via the Kennedy pathway. First, the cytosol-localized enzyme choline/ethanolamine kinase catalyzes the conversion of choline into phosphocholine. Second, choline-phosphate cytidylyltransferase, localized to the endoplasmic reticulum membrane, catalyzes the conversion of phosphocholine to CDP-choline. Last, choline/ethanolaminephosphotransferase catalyzes phosphatidylcholine biosynthesis from CDP-choline. It requires either magnesium or manganese ions as cofactors. Phosphatidylethanolamine is also synthesized from phosphatidylserine at the mitochondrial inner membrane by phosphatidylserine decarboxylase. Phosphatidylserine, itself, is synthesized using a base-exchange reaction with phosphatidylcholine. This reaction is catalyzed by phosphatidylserine synthase which is located in the endoplasmic reticulum membrane.

Reactions among these elements:
1. Ethanolamine + Adenosine triphosphate => O-Phosphoethanolamine + Adenosine diphosphate + Hydrogen Ion; catalyst: Choline/ethanolamine kinase
2. Cytidine triphosphate + O-Phosphoethanolamine => Pyrophosphate + CDP-ethanolamine; catalyst: Ethanolamine-phosphate cytidylyltransferase (PCYT2)
3. CDP-ethanolamine + DG(18:3(6Z,9Z,12Z)/18:0/0:0) => Cytidine monophosphate + PE(18:3(6Z,9Z,12Z)/18:0); catalyst: Choline/ethanolaminephosphotransferase
4. PC(18:3(6Z,9Z,12Z)/18:0) + L-Serine => Choline + PS(18:3(6Z,9Z,12Z)/18:0); catalyst: Phosphatidylserine synthase
5. PS(18:3(6Z,9Z,12Z)/18:0) => PE(18:3(6Z,9Z,12Z)/18:0) + Carbon dioxide; catalyst: Phosphatidylserine decarboxylase

Proteins:
Ethanolamine-phosphate cytidylyltransferase (PCYT2, Q5EA75)

Metabolites:
Adenosine diphosphate; Adenosine triphosphate; Carbon dioxide; CDP-ethanolamine; Choline; Cytidine monophosphate; Cytidine triphosphate; DG(18:3(6Z,9Z,12Z)/18:0/0:0); Ethanolamine; Hydrogen Ion; L-Serine; O-Phosphoethanolamine; PC(18:3(6Z,9Z,12Z)/18:0); PE(18:3(6Z,9Z,12Z)/18:0); Phosphatidylcholine; PS(18:3(6Z,9Z,12Z)/18:0); Pyrophosphate

References:
PMID 19393038, PMID 16305752, PMID 6859873